De Novo Triacylglycerol Biosynthesis TG(18:2(9Z,12Z)/16:0/22:5(7Z,10Z,13Z,16Z,19Z)) (SMP0150984)

Organism: Bos taurus
Category: Metabolite Pathway / Metabolic
Propagated by homology from SMP0016082

Summary:
A triglyceride (TG, triacylglycerol, TAG, or triacylglyceride) is an ester derived from glycerol and three fatty acids. Triglycerides are the main constituents of body fat in humans and other animals, as well as vegetable fat. They are also present in the blood to enable the bidirectional transference of adipose fat and blood glucose from the liver, and are a major component of human skin oils. (Wikipedia) De novo biosynthesis of triglycerides is also known as the phosphatidic acid pathway, and it is mainly associated with the liver and adipose tissue. All membrane-localized enzymes are coloured dark green in the image. First, dihydroxyacetone phosphate (or glycerone phosphate) from glycolysis is used by the cytosolic enzyme glycerol-3-phosphate dehydrogenase [NAD(+)] to synthesize sn-glycerol 3-phosphate. Second, the mitochondrial outer membrane enzyme glycerol-3-phosphate acyltransferase esterifies an acyl-group to the sn-1 position of sn-glycerol 3-phosphate to form 1-acyl-sn-glycerol 3-phosphate (lysophosphatidic acid or LPA). The next three steps are localized to the endoplasmic reticulum membrane. The enzyme 1-acyl-sn-glycerol-3-phosphate acyltransferase converts LPA into phosphatidic acid (1,2-diacyl-sn-glycerol 3-phosphate) by esterifying an acyl-group to the sn-2 position of the glycerol backbone. Next, magnesium-dependent phosphatidate phosphatase catalyzes the conversion of phosphatidic acid into diacylglycerol. Last, the enzyme diacylglycerol O-acyltransferase synthesizes triacylglycerol from diacylglycerol and a fatty acyl-CoA.

Proteins:
Glycerol-3-phosphate dehydrogenase [NAD(+)], cytoplasmic (GPD1, Q5EA88)

Metabolites:
Clupanodonoyl-CoA; Coenzyme A; DG(18:2(9Z,12Z)/16:0/0:0); Dihydroxyacetone phosphate; Glycerol 3-phosphate; Hydrogen Ion; Linoleoyl-CoA; LysoPA(18:2(9Z,12Z)/0:0); NAD; NADH; PA(18:2(9Z,12Z)/16:0); Phosphate; TG(18:2(9Z,12Z)/16:0/22:5(7Z,10Z,13Z,16Z,19Z))[iso6]; Water

Reactions among these elements:
1. PA(18:2(9Z,12Z)/16:0) + Water => DG(18:2(9Z,12Z)/16:0/0:0) + Phosphate; catalyst: Phosphatidate phosphatase
2. DG(18:2(9Z,12Z)/16:0/0:0) + Clupanodonoyl-CoA => TG(18:2(9Z,12Z)/16:0/22:5(7Z,10Z,13Z,16Z,19Z))[iso6] + Coenzyme A; catalyst: Diacylglycerol O-acyltransferase
3. Dihydroxyacetone phosphate + NADH => Glycerol 3-phosphate + NAD; catalyst: Glycerol-3-phosphate dehydrogenase [NAD(+)], cytoplasmic (GPD1)
4. Linoleoyl-CoA + Glycerol 3-phosphate => Coenzyme A + LysoPA(18:2(9Z,12Z)/0:0); catalyst: Glycerol-3-phosphate acyltransferase (GNPAT), glycerol-3-phosphate acyltransferase

References:
PMID 16305752, PMID 16276094, PMID 11860120, PMID 19393038, PMID 11827942, PMID 12077321